One subsystem of AGORA 1.03 Brevundimonas diminuta 470-4, a genome-scale metabolic model of Brevundimonas diminuta 470-4: 24 reactions and 19 genes.

1. R07384
   CMP + 2 H+ + Plasmenylethanolamine <-> 1-Alkenyl-2-acylglycerol + CDP-ethanolamine(1-)  (cytosol)
   Genes: g.29103.CDS.3051

2. Ethanolamine ammonia-lyase, EC 4.3.1.7
   Ethanolamine -> acetaldehyde + Ammonium  (cytosol)
   Genes: g.29103.CDS.2823

3. glucosamine-1-phosphate N-acetyltransferase, EC 2.3.1.157, 2.3.1.4
   Acetyl-CoA + D-Glucosamine 1-phosphate -> N-Acetyl-D-glucosamine 1-phosphate + CoA + H+  (cytosol)
   Genes: 1035191.3.peg.3026

4. glutamine synthetase (uaaAgld), EC 6.3.1.2
   ATP + Ammonium + Undecaprenyl-diphospho-N-acetylmuramoyl-(N-acetylglucosamine)-L-alanyl-D-glutamyl-L-lysyl-D-alanyl-D-alanine -> ADP + H+ + phosphate + Undecaprenyl-diphospho-N-acetylmuramoyl-(N-acetylglucosamine)-L-alanyl-D-glutaminyl-L-lysyl-D-alanyl-D-alanine  (cytosol)
   Genes: g.29103.CDS.1757

5. Hexadecanoyl(palmitoyl)-glycerol-3-phosphate O-acyltransferase
   Glycerol 3-phosphate + fa6coa,Iso-C16:0 CoA Isohexadecanoyl-CoA <-> 1-hexadecanoyl-sn-glycerol 3-phosphate + CoA  (cytosol)
   Genes: g.29103.CDS.3016 and g.29103.CDS.1114

6. phosphoglucosamine mutase, EC 5.4.2.10
   D-Glucosamine 1-phosphate <-> D-Glucosamine 6-phosphate  (cytosol)
   Genes: 1035191.3.peg.2539 or 1035191.3.peg.2541

7. Stearoyl-glycerol-3-phosphate O-acyltransferase
   Glycerol 3-phosphate + Stearoyl-CoA (n-C18:0CoA) -> 1-octadecanoyl-sn-glycerol 3-phosphate + CoA  (cytosol)
   Genes: g.29103.CDS.1114 and g.29103.CDS.3016

8. Tetradecanoyl-CoA(myristoyl)-glycerol-3-phosphate O-acyltransferase
   Glycerol 3-phosphate + Tetradecanoyl-CoA (n-C14:0CoA) <-> 1-tetradecanoyl-sn-glycerol 3-phosphate + CoA  (cytosol)
   Genes: g.29103.CDS.3016 and g.29103.CDS.1114

9. DTDP-4-Dehydrorhamnose 3, 5-Epimerase, EC 5.1.3.13
   dTDP-4-dehydro-6-deoxy-alpha-D-glucose(2-) -> dTDP-4-dehydro-6-deoxy-L-mannose(2-)  (cytosol)
   Genes: unknown gene

10. UDP-N-acetylenolpyruvoylglucosamine reductase, EC 1.3.1.98
   H+ + NADPH + UDP-N-acetyl-3-O-(1-carboxyvinyl)-D-glucosamine -> NADP+ + UDP-N-acetylmuramate  (cytosol)
   Genes: g.29103.CDS.317

11. UDP-N-acetylmuramoyl-L-alanine synthetase, EC 6.3.2.8
   L-alanine + ATP + UDP-N-acetylmuramate -> ADP + H+ + phosphate + UDP-N-acetylmuramoyl-L-alanine  (cytosol)
   Genes: g.29103.CDS.1445 or g.29103.CDS.823

12. UDP-N-acetylmuramoyl-L-alanyl-D-glutamate synthetase, EC 6.3.2.9
   ATP + D-Glutamate + UDP-N-acetylmuramoyl-L-alanine -> ADP + H+ + phosphate + UDP-N-acetylmuramoyl-L-alanyl-D-glutamate  (cytosol)
   Genes: g.29103.CDS.3084

13. UDP-N-acetylmuramoyl-L-alanyl-D-glutamyl-meso-2,6-diaminopimelate synthetase, EC 6.3.2.13
   meso-2,6-Diaminoheptanedioate + ATP + UDP-N-acetylmuramoyl-L-alanyl-D-glutamate -> ADP + H+ + phosphate + UDP-N-acetylmuramoyl-L-alanyl-D-gamma-glutamyl-meso-2,6-diaminopimelate  (cytosol)
   Genes: g.29103.CDS.3023

14. UDP-N-acetylmuramoyl-L-alanyl-D-glutamyl-meso-2,6-diaminopimeloyl-D-alanyl-D-alanine synthetase, EC 6.3.2.10
   D-Alanyl-D-alanine + ATP + UDP-N-acetylmuramoyl-L-alanyl-D-gamma-glutamyl-meso-2,6-diaminopimelate -> ADP + H+ + phosphate + UDP-N-acetylmuramoyl-L-alanyl-D-glutamyl-meso-2,6-diaminopimeloyl-D-alanyl-D-alanine  (cytosol)
   Genes: g.29103.CDS.3094

15. phospho-N-acetylmuramoyl-pentapeptide-transferase (meso-2,6-diaminopimelate), EC 2.7.8.13
   Undecaprenyl phosphate + UDP-N-acetylmuramoyl-L-alanyl-D-glutamyl-meso-2,6-diaminopimeloyl-D-alanyl-D-alanine -> Undecaprenyl-diphospho-N-acetylmuramoyl-L-alanyl-D-glutamyl-meso-2,6-diaminopimeloyl-D-alanyl-D-alanine + UMP  (cytosol)
   Genes: g.29103.CDS.3051

16. UDP-N-acetylglucosamine-N-acetylmuramyl-(pentapeptide)pyrophosphoryl-undecaprenol N-acetylglucosamine transferase, EC 2.4.1.227
   UDP-N-acetyl-alpha-D-glucosamine(2-) + Undecaprenyl-diphospho-N-acetylmuramoyl-L-alanyl-D-glutamyl-meso-2,6-diaminopimeloyl-D-alanyl-D-alanine -> H+ + Undecaprenyl-diphospho-N-acetylmuramoyl-(N-acetylglucosamine)-L-ala-D-glu-meso-2,6-diaminopimeloyl-D-ala-D-ala + UDP  (cytosol)
   Genes: g.29103.CDS.3152

17. glutamine synthetase (uaagmda), EC 6.3.1.2
   ATP + Ammonium + Undecaprenyl-diphospho-N-acetylmuramoyl-(N-acetylglucosamine)-L-ala-D-glu-meso-2,6-diaminopimeloyl-D-ala-D-ala -> ADP + H+ + phosphate + Undecaprenyl-diphospho-N-acetylmuramoyl-(N-acetylglucosamine)-L-alanyl-D-glutaminyl-meso-2,6-diaminopimeloyl-D-alanyl-D-alanine  (cytosol)
   Genes: g.29103.CDS.1757

18. Peptidoglycan subunit synthesis
   Peptidoglycan polymer (n-1 subunits) + H+ + Undecaprenyl-diphospho-N-acetylmuramoyl-(N-acetylglucosamine)-L-ala-D-glu-meso-2,6-diaminopimeloyl-D-ala-D-ala -> Peptidoglycan polymer (n subunits) + CO2 + Undecaprenyl diphosphate  (cytosol)
   Genes: g.29103.CDS.1091 or g.29103.CDS.2068

19. undecaprenyl-diphosphatase
   H2O + Undecaprenyl diphosphate -> H+ + phosphate + Undecaprenyl phosphate  (cytosol)
   Genes: g.29103.CDS.1522

20. phospho-N-acetylmuramoyl-pentapeptide-transferase (gamma-glutamate), EC 2.7.8.13
   UDP-N-acetylmuramoyl-L-alanyl-gamma-D-glutamyl-L-lysyl-D-alanyl-D-alanine + Undecaprenyl phosphate -> Undecaprenyl-diphospho-N-acetylmuramoyl-L-alanyl-gamma-D-glutamyl-L-lysyl-D-alanyl-D-alanine + UMP  (cytosol)
   Genes: g.29103.CDS.3051

21. UDP-N-acetylglucosamine-N-acetylmuramyl-(pentapeptide)pyrophosphoryl-undecaprenol N-acetylglucosamine transferase, EC 2.4.1.227
   Undecaprenyl-diphospho-N-acetylmuramoyl-L-alanyl-gamma-D-glutamyl-L-lysyl-D-alanyl-D-alanine + UDP-N-acetyl-alpha-D-glucosamine(2-) -> H+ + Undecaprenyl-diphospho-N-acetylmuramoyl-(N-acetylglucosamine)-L-alanyl-gamma-D-glutamyl-L-lysyl-D-alanyl-D-alanine + UDP  (cytosol)
   Genes: g.29103.CDS.3152

22. glutamine synthetase (uaaGgla), EC 6.3.1.2, 6.3.5.-
   ATP + Ammonium + Undecaprenyl-diphospho-N-acetylmuramoyl-(N-acetylglucosamine)-L-alanyl-gamma-D-glutamyl-L-lysyl-D-alanyl-D-alanine -> ADP + H+ + phosphate + Undecaprenyl-diphospho-N-acetylmuramoyl-(N-acetylglucosamine)-L-alanyl-D-isoglutaminyl-L-lysyl-D-alanyl-D-alanine  (cytosol)
   Genes: g.29103.CDS.1757

23. Undecaprenyl diphosphate synthase, EC 2.5.1, 2.5.1.31, 2.5.1.
   Farnesyl diphosphate + 8 Isopentenyl diphosphate -> 8 Diphosphate + Undecaprenyl diphosphate  (cytosol)
   Genes: unknown gene

24. URFGTT, EC 2.1.1.163, 2.1.1.201
   2-Octaprenyl-6-methoxy-1,4-benzoquinone + S-Adenosyl-L-methionine -> 2-Octaprenyl-3-methyl-6-methoxy-1,4-benzoquinone + S-Adenosyl-L-homocysteine + H+  (cytosol)
   Genes: g.29103.CDS.1175

Subsystem: Cell wall biosynthesis